364_or_mb1_mdr_rdr_dp_mb2_lib_bz_fix (JorgeAEP/JorgeEspejel_MasterThesis): Amino acids and related molecules
Organism: an organism or community that the file does not name
8 reactions and 3 genes.
The model file names no subsystems; reactions are grouped by the subsystem or pathway that their identifiers have in BiGG, VMH, KEGG or MetaCyc, so a group may be only a fragment of its pathway.

- (R)-2,3-Dihydroxy-3-methylpentanoate => R 2 Oxo 3 methylpentanoate + H2O in the cytosol. Dihydroxy acid dehydratase  2 3 dihydroxy 3 methylpentanoate, no gene assigned. MetaNetX MNXR97360.
- H2O + L-Isoleucine + Nicotinamide adenine dinucleotide <=> R 2 Oxo 3 methylpentanoate + H+ + Nicotinamide adenine dinucleotide - reduced + Ammonium in the cytosol. Isoleucine dehydrogenase (EC 1.4.1.20, 1.4.1.9), encoded by POLKBP_02381. MetaNetX MNXR100816.
- L-Glutamate + 3-(Imidazol-4-yl)-2-oxopropyl phosphate <=> 2-Oxoglutarate + L-Histidinol phosphate in the cytosol. Histidinol phosphate transaminase (EC 2.6.1.9), encoded by POLKBP_01975. Rhea 23744, 23745; KEGG R03243; MetaNetX MNXR95852.
- ATP + 2 Glycine => ADP + Glycylglycine + H+ + Phosphate in the cytosol. L amino acid ligase  L glycine L glycine, no gene assigned. MetaNetX MNXR100956.
- L Methionine S oxide + Reduced thioredoxin => H2O + L-Methionine + Oxidized thioredoxin in the cytosol. L methionine S oxide reductase  trdrd (EC 1.8.4.13, 1.8.4.14), no gene assigned. KEGG R02025; MetaNetX MNXR101484.
- Hydrogen peroxide + L-Methionine => H2O + L methionine R oxide in the cytosol. L methionine R oxide  H2O2, encoded by POLKBP_00166. MetaNetX MNXR101486.
- L methionine R oxide + Reduced thioredoxin => H2O + L-Methionine + Oxidized thioredoxin in the cytosol. L methionine R oxide reductase  trdrd, encoded by POLKBP_00166. MetaNetX MNXR101485.
- Coenzyme A + S Methylmalonate semialdehyde + Nicotinamide adenine dinucleotide => CO2 + Nicotinamide adenine dinucleotide - reduced + Propanoyl-CoA in the cytosol. Methylmalonate semialdehyde dehydrogenase  acylating, no gene assigned. MetaNetX MNXR101667.

Genes: POLKBP_01975, POLKBP_02381, POLKBP_00166